One subsystem of Faecalibacterium prausnitzii A2 165 (maitevs/proyecto_redes), a genome-scale metabolic model of Faecalibacterium prausnitzii: 401 reactions and 54 genes (part 1 of 2).
The model file names no subsystems; reactions are grouped by the subsystem or pathway that their identifiers have in BiGG, VMH, KEGG or MetaCyc, so a group may be only a fragment of its pathway.

1. D-Lactate Transport via Proton Symport
   H+ [extracellular] + D-lactate [extracellular] <-> H+ [cytosol] + D-lactate [cytosol]

2. Galactose Transport (Uniport)
   D-Galactose [extracellular] <-> D-Galactose [cytosol]
   Genes: 411483.3.2000_11.peg or 411483.3.954_11.peg

3. Transport of L-Isoleucine  via Diffusion
   L-isoleucine [extracellular] <-> L-isoleucine [cytosol]
   Genes: 411483.3.2168_29.peg or 411483.3.2169_30.peg

4. Methanol Diffusion
   Methanol [extracellular] <-> Methanol [cytosol]

5. L-Valine Transport via Diffusion (Extracellular to Cytosol)
   L-valine [extracellular] <-> L-valine [cytosol]
   Genes: 411483.3.2168_29.peg or 411483.3.2169_30.peg

6. Folate Transport by ABCa11
   ATP-energy [cytosol] + Folate [cytosol] + H2O [cytosol] -> ADP [cytosol] + Folate [extracellular] + H+ [cytosol] + phosphate [cytosol]
   Genes: 411483.3.2198_27.peg or 411483.3.2387_25.peg

7. Orotate Transporter
   H+ [extracellular] + Orotate [extracellular] -> H+ [cytosol] + Orotate [cytosol]

8. Calcium transport via proton antiport, irreversible
   Calcium(2+) [extracellular] + H+ [cytosol] -> Calcium(2+) [cytosol] + H+ [extracellular]

9. Uracil transport in via proton symport reversible
   H+ [extracellular] + Uracil [extracellular] <-> H+ [cytosol] + Uracil [cytosol]
   Genes: g.1372.peg.769

10. Siroheme transport via ABC system
   ATP-energy [cytosol] + H2O [cytosol] + Siroheme [extracellular] -> ADP [cytosol] + H+ [cytosol] + phosphate [cytosol] + Siroheme [cytosol]

11. Nicotinic acid transport by proton symport reversible
   H+ [cytosol] + Nicotinate [cytosol] <-> H+ [extracellular] + Nicotinate [extracellular]

12. Riboflavin transport in via proton symport reversible
   H+ [extracellular] + Riboflavin [extracellular] <-> H+ [cytosol] + Riboflavin [cytosol]
   Genes: g.1372.peg.2493

13. D-fructose transport in via proton symport reversible
   D-Fructose [extracellular] + H+ [extracellular] <-> D-Fructose [cytosol] + H+ [cytosol]

14. Formate transport via diffusion
   Formate [extracellular] <-> Formate [cytosol]

15. L-alanyl-L-aspartate transport via ABC system
   L-alanyl-L-aspartate [extracellular] + ATP-energy [cytosol] + H2O [cytosol] -> ADP [cytosol] + L-alanyl-L-aspartate [cytosol] + H+ [cytosol] + phosphate [cytosol]
   Genes: (g.1372.peg.974 or g.1372.peg.2050 or g.1372.peg.2246) or (g.1372.peg.774 or g.1372.peg.2669 or g.1372.peg.2584) or (g.1372.peg.2587 or g.1372.peg.2760 or g.1372.peg.173) or (g.1372.peg.681 or g.1372.peg.438 or g.1372.peg.140 or g.1372.peg.556)

16. L-alanyl-L-glutamine transport via ABC system
   L-alanyl-L-glutamine [extracellular] + ATP-energy [cytosol] + H2O [cytosol] -> ADP [cytosol] + L-alanyl-L-glutamine [cytosol] + H+ [cytosol] + phosphate [cytosol]
   Genes: (g.1372.peg.974 or g.1372.peg.2246 or g.1372.peg.2050) or (g.1372.peg.774 or g.1372.peg.2669 or g.1372.peg.2584) or (g.1372.peg.173 or g.1372.peg.2587 or g.1372.peg.2760) or (g.1372.peg.681 or g.1372.peg.438 or g.1372.peg.140 or g.1372.peg.556)

17. L-alanyl-L-glutamate transport via ABC system
   L-alanyl-L-glutamate [extracellular] + ATP-energy [cytosol] + H2O [cytosol] -> ADP [cytosol] + L-alanyl-L-glutamate [cytosol] + H+ [cytosol] + phosphate [cytosol]
   Genes: (g.1372.peg.974 or g.1372.peg.2246 or g.1372.peg.2050) or (g.1372.peg.2584 or g.1372.peg.774 or g.1372.peg.2669) or (g.1372.peg.2760 or g.1372.peg.2587 or g.1372.peg.173) or (g.1372.peg.556 or g.1372.peg.681 or g.1372.peg.438 or g.1372.peg.140)

18. L-alanylglycine transport via ABC system
   L-alanylglycine [extracellular] + ATP-energy [cytosol] + H2O [cytosol] -> ADP [cytosol] + L-alanylglycine [cytosol] + H+ [cytosol] + phosphate [cytosol]
   Genes: (g.1372.peg.2050 or g.1372.peg.2246 or g.1372.peg.974) or (g.1372.peg.2669 or g.1372.peg.774 or g.1372.peg.2584) or (g.1372.peg.2760 or g.1372.peg.2587 or g.1372.peg.173) or (g.1372.peg.140 or g.1372.peg.438 or g.1372.peg.681 or g.1372.peg.556)

19. L-alanyl-L-histidine transport via ABC system
   L-alanyl-L-histidine [extracellular] + ATP-energy [cytosol] + H2O [cytosol] -> ADP [cytosol] + L-alanyl-L-histidine [cytosol] + H+ [cytosol] + phosphate [cytosol]
   Genes: (g.1372.peg.974 or g.1372.peg.2050 or g.1372.peg.2246) or (g.1372.peg.2584 or g.1372.peg.2669 or g.1372.peg.774) or (g.1372.peg.2587 or g.1372.peg.2760 or g.1372.peg.173) or (g.1372.peg.556 or g.1372.peg.438 or g.1372.peg.140 or g.1372.peg.681)

20. L-alanyl-L-leucine transport via ABC system
   L-alanyl-L-leucine [extracellular] + ATP-energy [cytosol] + H2O [cytosol] -> ADP [cytosol] + L-alanyl-L-leucine [cytosol] + H+ [cytosol] + phosphate [cytosol]
   Genes: (g.1372.peg.2246 or g.1372.peg.2050 or g.1372.peg.974) or (g.1372.peg.2669 or g.1372.peg.774 or g.1372.peg.2584) or (g.1372.peg.173 or g.1372.peg.2587 or g.1372.peg.2760) or (g.1372.peg.140 or g.1372.peg.438 or g.1372.peg.681 or g.1372.peg.556)

21. L-alanyl-L-threonine transport via ABC system
   L-alanyl-L-threonine [extracellular] + ATP-energy [cytosol] + H2O [cytosol] -> ADP [cytosol] + L-alanyl-L-threonine [cytosol] + H+ [cytosol] + phosphate [cytosol]
   Genes: (g.1372.peg.2050 or g.1372.peg.2246 or g.1372.peg.974) or (g.1372.peg.2584 or g.1372.peg.2669 or g.1372.peg.774) or (g.1372.peg.2760 or g.1372.peg.2587 or g.1372.peg.173) or (g.1372.peg.556 or g.1372.peg.140 or g.1372.peg.438 or g.1372.peg.681)

22. Butyrate Transport via Proton Symport, Reversible
   Butyrate [extracellular] + H+ [extracellular] <-> Butyrate [cytosol] + H+ [cytosol]

23. L-cysteinylglycine transport via ABC system
   ATP-energy [cytosol] + L-cysteinylglycine [extracellular] + H2O [cytosol] -> ADP [cytosol] + L-cysteinylglycine [cytosol] + H+ [cytosol] + phosphate [cytosol]
   Genes: (g.1372.peg.2246 or g.1372.peg.2050 or g.1372.peg.974) or (g.1372.peg.774 or g.1372.peg.2669 or g.1372.peg.2584) or (g.1372.peg.173 or g.1372.peg.2587 or g.1372.peg.2760) or (g.1372.peg.556 or g.1372.peg.681 or g.1372.peg.438 or g.1372.peg.140)

24. CO2 Transporter via Diffusion
   CO2 [extracellular] <-> CO2 [cytosol]

25. Glycyl-L-asparagine transport via ABC system
   ATP-energy [cytosol] + Glycyl-L-asparagine [extracellular] + H2O [cytosol] -> ADP [cytosol] + Glycyl-L-asparagine [cytosol] + H+ [cytosol] + phosphate [cytosol]
   Genes: (g.1372.peg.974 or g.1372.peg.2246 or g.1372.peg.2050) or (g.1372.peg.2669 or g.1372.peg.774 or g.1372.peg.2584) or (g.1372.peg.2587 or g.1372.peg.2760 or g.1372.peg.173) or (g.1372.peg.556 or g.1372.peg.140 or g.1372.peg.438 or g.1372.peg.681)

26. Glycyl-L-aspartate transport via ABC system
   ATP-energy [cytosol] + Glycyl-L-aspartate [extracellular] + H2O [cytosol] -> ADP [cytosol] + Glycyl-L-aspartate [cytosol] + H+ [cytosol] + phosphate [cytosol]
   Genes: (g.1372.peg.974 or g.1372.peg.2050 or g.1372.peg.2246) or (g.1372.peg.2584 or g.1372.peg.774 or g.1372.peg.2669) or (g.1372.peg.2760 or g.1372.peg.2587 or g.1372.peg.173) or (g.1372.peg.681 or g.1372.peg.140 or g.1372.peg.438 or g.1372.peg.556)

27. Glycyl-L-glutamine transport via ABC system
   ATP-energy [cytosol] + Glycyl-L-glutamine [extracellular] + H2O [cytosol] -> ADP [cytosol] + Glycyl-L-glutamine [cytosol] + H+ [cytosol] + phosphate [cytosol]
   Genes: (g.1372.peg.974 or g.1372.peg.2050 or g.1372.peg.2246) or (g.1372.peg.2669 or g.1372.peg.774 or g.1372.peg.2584) or (g.1372.peg.2760 or g.1372.peg.2587 or g.1372.peg.173) or (g.1372.peg.140 or g.1372.peg.438 or g.1372.peg.681 or g.1372.peg.556)

28. Glycyl-L-glutamate transport via ABC system
   ATP-energy [cytosol] + Glycyl-L-glutamate [extracellular] + H2O [cytosol] -> ADP [cytosol] + Glycyl-L-glutamate [cytosol] + H+ [cytosol] + phosphate [cytosol]
   Genes: (g.1372.peg.2050 or g.1372.peg.2246 or g.1372.peg.974) or (g.1372.peg.2584 or g.1372.peg.774 or g.1372.peg.2669) or (g.1372.peg.173 or g.1372.peg.2760 or g.1372.peg.2587) or (g.1372.peg.140 or g.1372.peg.438 or g.1372.peg.681 or g.1372.peg.556)

29. Transport of Glycylleucine by the Apical Pept1 Amino Acid Transporters
   Glycylleucine [extracellular] + H+ [extracellular] -> Glycylleucine [cytosol] + H+ [cytosol]
   Genes: (g.1372.peg.974 or g.1372.peg.2050 or g.1372.peg.2246) or (g.1372.peg.2669 or g.1372.peg.774 or g.1372.peg.2584) or (g.1372.peg.173 or g.1372.peg.2587 or g.1372.peg.2760) or (g.1372.peg.556 or g.1372.peg.681 or g.1372.peg.438 or g.1372.peg.140)

30. Hydrolysis of Glycylleucine, EC 3.4.11.2
   Glycylleucine + H2O <-> Glycine + L-leucine  (cytosol)
   Genes: g.1372.peg.1453

31. Hydrolysis of Prolylglycine, EC 3.4.13.18
   Glycylproline + H2O <-> Glycine + L-proline  (cytosol)
   Genes: g.1372.peg.1453

32. Proline transporter
   Sodium [extracellular] + L-proline [extracellular] <-> Sodium [cytosol] + L-proline [cytosol]
   Genes: g.1372.peg.1890

33. Glycyl-L-methionine transport via ABC system
   ATP-energy [cytosol] + Glycyl-L-methionine [extracellular] + H2O [cytosol] -> ADP [cytosol] + Glycyl-L-methionine [cytosol] + H+ [cytosol] + phosphate [cytosol]
   Genes: (g.1372.peg.2050 or g.1372.peg.2246 or g.1372.peg.974) or (g.1372.peg.2584 or g.1372.peg.774 or g.1372.peg.2669) or (g.1372.peg.2587 or g.1372.peg.2760 or g.1372.peg.173) or (g.1372.peg.556 or g.1372.peg.438 or g.1372.peg.140 or g.1372.peg.681)

34. Glycyl-L-phenylalanine transport via ABC system
   ATP-energy [cytosol] + Glycylphenylalanine [extracellular] + H2O [cytosol] -> ADP [cytosol] + Glycylphenylalanine [cytosol] + H+ [cytosol] + phosphate [cytosol]
   Genes: (g.1372.peg.2050 or g.1372.peg.2246 or g.1372.peg.974) or (g.1372.peg.2584 or g.1372.peg.2669 or g.1372.peg.774) or (g.1372.peg.2760 or g.1372.peg.2587 or g.1372.peg.173) or (g.1372.peg.681 or g.1372.peg.438 or g.1372.peg.140 or g.1372.peg.556)

35. Glycyl-L-proline transport via ABC system
   ATP-energy [cytosol] + Glycylproline [extracellular] + H2O [cytosol] -> ADP [cytosol] + Glycylproline [cytosol] + H+ [cytosol] + phosphate [cytosol]
   Genes: (g.1372.peg.2246 or g.1372.peg.2050 or g.1372.peg.974) or (g.1372.peg.774 or g.1372.peg.2669 or g.1372.peg.2584) or (g.1372.peg.2760 or g.1372.peg.2587 or g.1372.peg.173) or (g.1372.peg.681 or g.1372.peg.140 or g.1372.peg.438 or g.1372.peg.556)

36. H2O Transport via Diffusion
   H2O [extracellular] <-> H2O [cytosol]

37. Mercury (Hg+2) ABC transporter
   ATP-energy [cytosol] + H2O [cytosol] + Hg2+ [cytosol] -> ADP [cytosol] + H+ [cytosol] + Hg2+ [extracellular] + phosphate [cytosol]
   Genes: g.1372.peg.1315 or g.1372.peg.811 or g.1372.peg.488 or g.1372.peg.1494

38. L-lysine reversible transport via proton symport
   H+ [extracellular] + L-lysine [extracellular] <-> H+ [cytosol] + L-lysine [cytosol]

39. L-methionyl-L-alanine transport via ABC system
   ATP-energy [cytosol] + H2O [cytosol] + L-methionyl-L-alanine [extracellular] -> ADP [cytosol] + H+ [cytosol] + L-methionyl-L-alanine [cytosol] + phosphate [cytosol]
   Genes: (g.1372.peg.974 or g.1372.peg.2246 or g.1372.peg.2050) or (g.1372.peg.2669 or g.1372.peg.774 or g.1372.peg.2584) or (g.1372.peg.2760 or g.1372.peg.2587 or g.1372.peg.173) or (g.1372.peg.556 or g.1372.peg.438 or g.1372.peg.140 or g.1372.peg.681)

40. Sodium Proton Antiporter (H:Na Is 1:1)
   H+ [extracellular] + Sodium [cytosol] <-> H+ [cytosol] + Sodium [extracellular]
   Genes: (g.1372.peg.968 or g.1372.peg.249) or ((g.1372.peg.968 or g.1372.peg.249) and unknown gene)

41. O2 Transport (Diffusion)
   O2 [extracellular] <-> O2 [cytosol]

42. Lead (Pb+2) ABC transporter
   ATP-energy [cytosol] + H2O [cytosol] + Lead [cytosol] -> ADP [cytosol] + H+ [cytosol] + Lead [extracellular] + phosphate [cytosol]
   Genes: g.1372.peg.1494 or g.1372.peg.488 or g.1372.peg.1315 or g.1372.peg.811

43. Succinate transport via proton symport
   H+ [extracellular] + Succinate [extracellular] <-> H+ [cytosol] + Succinate [cytosol]

44. Thymidine Transport in via Proton Symport Reversible
   H+ [extracellular] + Thymidine [extracellular] <-> H+ [cytosol] + Thymidine [cytosol]

45. Major Facilitator (Mfs) Tcdb:2.A.1.14.6
   Chloride [extracellular] <-> Chloride [cytosol]

46. Pantothenate sodium symporter
   Sodium [extracellular] + (R)-Pantothenate [extracellular] -> Sodium [cytosol] + (R)-Pantothenate [cytosol]
   Genes: 411483.3.2167.peg

47. L-Alanine Reversible Transport via Proton Symport
   L-alanine [extracellular] + H+ [extracellular] <-> L-alanine [cytosol] + H+ [cytosol]

48. L-arganine reversible transport via proton symport
   L-arginine [extracellular] + H+ [extracellular] <-> L-arginine [cytosol] + H+ [cytosol]

49. Transport of Ammonium ion
   Ammonium [extracellular] <-> Ammonium [cytosol]

50. Acetate transporter
   Acetate [extracellular] <-> Acetate [cytosol]

51. Cob(1)alamin transport via ABC system, EC 3.6.3.33
   ATP-energy [cytosol] + Cob(I)alamin [extracellular] + H2O [cytosol] -> ADP [cytosol] + Cob(I)alamin [cytosol] + H+ [cytosol] + phosphate [cytosol]
   Genes: (g.1372.peg.1818 or g.1372.peg.1860) and (g.1372.peg.1185 or g.1372.peg.1017) and (g.1372.peg.1067 or g.1372.peg.1235) and unknown gene

52. Glycerol Transport via Channel
   Glycerol [cytosol] <-> Glycerol [extracellular]

53. Hypoxanthine Transport
   Hypoxanthine [extracellular] <-> Hypoxanthine [cytosol]
   Genes: g.1372.peg.1305

54. Melibiose transport in via symport, reversible
   H+ [extracellular] + Melibiose [extracellular] <-> H+ [cytosol] + Melibiose [cytosol]
   Genes: g.1372.peg.2094 or g.1372.peg.274

55. D-Xylose Reversible Transport
   Aldehydo-D-xylose [extracellular] <-> Aldehydo-D-xylose [cytosol]
   Genes: g.1372.peg.2065 or g.1372.peg.1472

56. N-acetylneuraminic acid uptake via ABC transporter
   N-acetylneuraminate [extracellular] + ATP-energy [cytosol] + H2O [cytosol] -> N-acetylneuraminate [cytosol] + ADP [cytosol] + H+ [cytosol] + phosphate [cytosol]

57. Transport of Pyruvate Reversible via Proton Symport
   H+ [extracellular] + Pyruvate [extracellular] <-> H+ [cytosol] + Pyruvate [cytosol]

58. Cobalt transport via ABC system
   ATP-energy [cytosol] + Co2+ [extracellular] + H2O [cytosol] -> ADP [cytosol] + Co2+ [cytosol] + H+ [cytosol] + phosphate [cytosol]

59. Arsenite transport via diffusion
   Arsenite [extracellular] <-> Arsenite [cytosol]
   Genes: g.1372.peg.2175

60. Guanine transport in via proton symport
   Guanine [extracellular] + H+ [extracellular] -> Guanine [cytosol] + H+ [cytosol]

61. Ubiquinone-8 uptake via ABC transporter
   ATP-energy [cytosol] + H2O [cytosol] + Ubiquinone-8 [extracellular] -> ADP [cytosol] + H+ [cytosol] + phosphate [cytosol] + Ubiquinone-8 [cytosol]

62. 3-Methyl-2-oxopentanoate transport via proton symport reversible
   3-methyl-2-oxopentanoate [extracellular] + H+ [extracellular] <-> 3-methyl-2-oxopentanoate [cytosol] + H+ [cytosol]

63. PIt7ir
   3 Sodium [extracellular] + phosphate [extracellular] -> 3 Sodium [cytosol] + phosphate [cytosol]
   Genes: g.1372.peg.1326 or g.1372.peg.884

64. Facilitated Diffusion via Aquaporin into Extracellular Space
   Methylammonium [cytosol] <-> Methylammonium [extracellular]

65. Pyridoxal transport via ECF transporter
   ATP-energy [cytosol] + H2O [cytosol] + Pyridoxal [extracellular] -> ADP [cytosol] + H+ [cytosol] + phosphate [cytosol] + Pyridoxal [cytosol]

66. Pyridoxine transport via ECF transporter
   ATP-energy [cytosol] + H2O [cytosol] + Pyridoxine [extracellular] -> ADP [cytosol] + H+ [cytosol] + phosphate [cytosol] + Pyridoxine [cytosol]
   Genes: 411483.3.54_18.peg

67. Pyridoxamine transport via ECF transporter
   ATP-energy [cytosol] + H2O [cytosol] + Pyridoxamine [extracellular] -> ADP [cytosol] + H+ [cytosol] + phosphate [cytosol] + Pyridoxamine [cytosol]

68. Inulin import through ABC transport system
   ATP-energy [cytosol] + H2O [cytosol] + Chicory inulin [extracellular] -> ADP [cytosol] + H+ [cytosol] + Chicory inulin [cytosol] + phosphate [cytosol]

69. Stachyose transport via ABC system (import)
   ATP-energy [cytosol] + H2O [cytosol] + Stachyose [extracellular] -> ADP [cytosol] + H+ [cytosol] + phosphate [cytosol] + Stachyose [cytosol]

70. N-acetylgalactosamine reversible transport via proton symport
   N-acetyl-D-galactosamine [extracellular] + H+ [extracellular] <-> N-acetyl-D-galactosamine [cytosol] + H+ [cytosol]

71. Adenine transport in via proton symport
   Adenine [extracellular] + H+ [extracellular] -> Adenine [cytosol] + H+ [cytosol]

72. Gemcitabine (2,2-difluorodeoxycytidine) Purine nucleoside ABC transporter
   ATP-energy [cytosol] + Gemcitabine [extracellular] + H2O [cytosol] -> ADP [cytosol] + Gemcitabine [cytosol] + H+ [cytosol] + phosphate [cytosol]

73. 2,2-Difluorodeoxyuridine export
   2,2-Difluorodeoxyuridine [cytosol] -> 2,2-Difluorodeoxyuridine [extracellular]

74. Lactulose transport via proton symport
   H+ [extracellular] + Lactulose [extracellular] <-> H+ [cytosol] + Lactulose [cytosol]
   Genes: 411483.3.2000_11.peg or 411483.3.954_11.peg

75. 7-Aminoclonazepam transport, reversible, hypothetical reaction
   7-Aminoclonazepam [extracellular] <-> 7-Aminoclonazepam [cytosol]

76. 7-Amino Nitrozepam transport, reversible, hypothetical reaction
   7-Amino Nitrozepam [extracellular] <-> 7-Amino Nitrozepam [cytosol]

77. Clonazepam transport, reversible, hypothetical reaction
   Clonazepam [extracellular] <-> Clonazepam [cytosol]

78. Nitrosochloramphenicol transport, reversible, hypothetical reaction
   Nitrosochloramphenicol [extracellular] <-> Nitrosochloramphenicol [cytosol]

79. Nitrazepam transport, reversible, hypothetical reaction
   Nitrazepam, Benzalin, Neozepam [extracellular] <-> Nitrazepam, Benzalin, Neozepam [cytosol]

80. Beta-glucuronidase reaction product export Benzoate
   Benzoate [cytosol] -> Benzoate [extracellular]

81. N-acetylglucosamine transport via proton symport irreversible
   N-acetyl-D-glucosamine [extracellular] + H+ [extracellular] -> N-acetyl-D-glucosamine [cytosol] + H+ [cytosol]

82. Beta-glucuronidase reaction product export R406
   R406 [cytosol] -> R406 [extracellular]

83. Glucuronate transport in via proton symport (in),1-hydroxy S-ibuprofen-glucuronide
   1-hydroxy-S-ibuprofen-glucuronide [extracellular] + H+ [extracellular] -> 1-hydroxy-S-ibuprofen-glucuronide [cytosol] + H+ [cytosol]

84. Beta-glucuronidase reaction product export,1-hydroxy S-ibuprofen
   1-hydroxy-S-ibuprofen [cytosol] -> 1-hydroxy-S-ibuprofen [extracellular]

85. Glucuronate transport in via proton symport 1-OH-midazolam-glucuronide
   1-OH-midazolam-glucuronide [extracellular] + H+ [extracellular] -> 1-OH-midazolam-glucuronide [cytosol] + H+ [cytosol]

86. Beta-glucuronidase reaction product export 1-OH-midazolam
   1-OH-midazolam [cytosol] -> 1-OH-midazolam [extracellular]

87. Glucuronate transport in via proton symport 2-hydroxy-atorvastatin-acyl-glucuronide
   2-hydroxy-atorvastatin-acyl-glucuronide [extracellular] + H+ [extracellular] -> 2-hydroxy-atorvastatin-acyl-glucuronide [cytosol] + H+ [cytosol]

88. Beta-glucuronidase reaction product export 2-hydroxy-atorvastatin-acid / ortho-hydroxy-atorvastatin acid
   2-hydroxy-atorvastatin acid / ortho-hydroxy-atorvastatin acid [cytosol] -> 2-hydroxy-atorvastatin acid / ortho-hydroxy-atorvastatin acid [extracellular]

89. Glucuronate transport in via proton symport 2-hydroxy-atorvastatin-lactone-glucuronide
   2-hydroxy-atorvastatin-lactone-glucuronide [extracellular] + H+ [extracellular] -> 2-hydroxy-atorvastatin-lactone-glucuronide [cytosol] + H+ [cytosol]

90. Beta-glucuronidase reaction product export 2-hydroxy-atorvastatin-lactone / ortho-hydroxy-atorvastatin lactone
   2-hydroxy-atorvastatin-lactone / ortho-hydroxy-atorvastatin lactone [cytosol] -> 2-hydroxy-atorvastatin-lactone / ortho-hydroxy-atorvastatin lactone [extracellular]

91. Glucuronate transport in via proton symport (in),2-hydroxy S-ibuprofen-glucuronide
   2-hydroxy-S-ibuprofen-glucuronide [extracellular] + H+ [extracellular] -> 2-hydroxy-S-ibuprofen-glucuronide [cytosol] + H+ [cytosol]

92. Beta-glucuronidase reaction product export,2-hydroxy-S-ibuprofen
   2-hydroxy-S-ibuprofen [cytosol] -> 2-hydroxy-S-ibuprofen [extracellular]

93. Glucuronate transport in via proton symport 2-Hydroxy Carbamazepine Glucuronide
   2-Hydroxy Carbamazepine Glucuronide [extracellular] + H+ [extracellular] -> 2-Hydroxy Carbamazepine Glucuronide [cytosol] + H+ [cytosol]

94. Beta-glucuronidase reaction product export 2-Hydroxycarbamazepine
   2-Hydroxycarbamazepine [cytosol] -> 2-Hydroxycarbamazepine [extracellular]

95. Glucuronate transport in via proton symport 2-Hydroxymetronidazole Glucuronide
   2-Hydroxymetronidazole Glucuronide [extracellular] + H+ [extracellular] -> 2-Hydroxymetronidazole Glucuronide [cytosol] + H+ [cytosol]

96. Beta-glucuronidase reaction product export 2-Hydroxymetronidazole
   2-Hydroxymetronidazole [cytosol] -> 2-Hydroxymetronidazole [extracellular]

97. Glucuronate transport in via proton symport (in),3-hydroxy S-ibuprofen-glucuronide
   3-hydroxy-S-ibuprofen-glucuronide [extracellular] + H+ [extracellular] -> 3-hydroxy-S-ibuprofen-glucuronide [cytosol] + H+ [cytosol]

98. Beta-glucuronidase reaction product export,3-hydroxy S-ibuprofen
   3-hydroxy-S-ibuprofen [cytosol] -> 3-hydroxy-S-ibuprofen [extracellular]

99. Beta-glucuronidase reaction product export 3-methoxy-acetaminophen
   3-methoxy-acetaminophen [cytosol] -> 3-methoxy-acetaminophen [extracellular]

100. Glucuronate transport in via proton symport 3-Hydroxy Carbamazepine Glucuronide
   3-Hydroxy Carbamazepine Glucuronide [extracellular] + H+ [extracellular] -> 3-Hydroxy Carbamazepine Glucuronide [cytosol] + H+ [cytosol]

101. Beta-glucuronidase reaction product export 3-Hydroxycarbamazepine
   3-Hydroxycarbamazepine [cytosol] -> 3-Hydroxycarbamazepine [extracellular]

102. Glucuronate transport in via proton symport 3-Hydroxydesloratadine Glucuronide
   3-Hydroxydesloratadine Glucuronide [extracellular] + H+ [extracellular] -> 3-Hydroxydesloratadine Glucuronide [cytosol] + H+ [cytosol]

103. Beta-glucuronidase reaction product export 3-Hydroxydesloratadine
   3-Hydroxydesloratadine [cytosol] -> 3-Hydroxydesloratadine [extracellular]

104. Glucuronate transport in via proton symport 3-Hydroxy N-Desethylamiodarone Glucuronide (3-Hydroxy_MDEA_Glc) (M15)
   3-Hydroxy-N-desethylamiodarone Glucuronide (3-Hydroxy-MDEA-Glc) (M15) [extracellular] + H+ [extracellular] -> 3-Hydroxy-N-desethylamiodarone Glucuronide (3-Hydroxy-MDEA-Glc) (M15) [cytosol] + H+ [cytosol]

105. Beta-glucuronidase reaction product export 3-Hydroxy N-Desethylamiodarone (3-Hydroxy_MDEA) (M8)
   3-Hydroxy-N-desethylamiodarone (3-Hydroxy-MDEA) (M8) [cytosol] -> 3-Hydroxy-N-desethylamiodarone (3-Hydroxy-MDEA) (M8) [extracellular]

106. Glucuronate transport in via proton symport 3-Hydroxymorphinan O-Glucuronide
   3-Hydroxymorphinan O-Glucuronide [extracellular] + H+ [extracellular] -> 3-Hydroxymorphinan O-Glucuronide [cytosol] + H+ [cytosol]

107. Beta-glucuronidase reaction product export 3-Hydroxymorphinan
   3-Hydroxymorphinan [cytosol] -> 3-Hydroxymorphinan [extracellular]

108. Glucuronate transport in via proton symport 4-Dehydroxytempol 1-O-Glucuronide
   4-Dehydroxytempol 1-O-Glucuronide [extracellular] + H+ [extracellular] -> 4-Dehydroxytempol 1-O-Glucuronide [cytosol] + H+ [cytosol]

109. Beta-glucuronidase reaction product export 4-Dehydroxytempol
   4-Dehydroxytempol [cytosol] -> 4-Dehydroxytempol [extracellular]

110. Glucuronate transport in via proton symport 4-OH-midazolam-glucuronide
   4-OH-midazolam-glucuronide [extracellular] + H+ [extracellular] -> 4-OH-midazolam-glucuronide [cytosol] + H+ [cytosol]

111. Beta-glucuronidase reaction product export 4-OH-midazolam
   4-OH-midazolam [cytosol] -> 4-OH-midazolam [extracellular]

112. Glucuronate transport in via proton symport 4-Hydroxydiclofenac Glucuronide
   4-Hydroxydiclofenac Glucuronide [extracellular] + H+ [extracellular] -> 4-Hydroxydiclofenac Glucuronide [cytosol] + H+ [cytosol]

113. Beta-glucuronidase reaction product export 4-Hydroxydiclofenac
   4-Hydroxydiclofenac [cytosol] -> 4-Hydroxydiclofenac [extracellular]

114. Glucuronate transport in via proton symport 4-Hydroxybenzyl Ketoprofen Glucuronide
   4-Hydroxybenzyl Ketoprofen Glucuronide [extracellular] + H+ [extracellular] -> 4-Hydroxybenzyl Ketoprofen Glucuronide [cytosol] + H+ [cytosol]

115. Beta-glucuronidase reaction product export 4-Hydroxybenzyl Ketoprofen
   4-Hydroxybenzyl Ketoprofen [cytosol] -> 4-Hydroxybenzyl Ketoprofen [extracellular]

116. Glucuronate transport in via proton symport 4-Hydroxy Levamisole Glucuronide
   4-Hydroxy Levamisole Glucuronide [extracellular] + H+ [extracellular] -> 4-Hydroxy Levamisole Glucuronide [cytosol] + H+ [cytosol]

117. Beta-glucuronidase reaction product export 4-Hydroxy Levamisole (M1)
   4-Hydroxy Levamisole (M1) [cytosol] -> 4-Hydroxy Levamisole (M1) [extracellular]

118. Glucuronate transport in via proton symport 4-Hydroxymethamphetamine Glucuronide
   4-Hydroxymethamphetamine Glucuronide [extracellular] + H+ [extracellular] -> 4-Hydroxymethamphetamine Glucuronide [cytosol] + H+ [cytosol]

119. Beta-glucuronidase reaction product export 4-Hydroxymethamphetamine
   4-Hydroxymethamphetamine [cytosol] -> 4-Hydroxymethamphetamine [extracellular]

120. Glucuronate transport in via proton symport 4-Hydroxypropranolol Glucuronide
   4-Hydroxypropranolol Glucuronide [extracellular] + H+ [extracellular] -> 4-Hydroxypropranolol Glucuronide [cytosol] + H+ [cytosol]

121. Beta-glucuronidase reaction product export 4-Hydroxypropanolol
   4-Hydroxypropanolol [cytosol] -> 4-Hydroxypropanolol [extracellular]

122. Glucuronate transport in via proton symport 4-Hydroxy Triazolam Glucuronide
   4-Hydroxy Triazolam Glucuronide [extracellular] + H+ [extracellular] -> 4-Hydroxy Triazolam Glucuronide [cytosol] + H+ [cytosol]

123. Beta-glucuronidase reaction product export 4-Hydroxytriazolam
   4-Hydroxytriazolam [cytosol] -> 4-Hydroxytriazolam [extracellular]

124. Glucuronate transport in via proton symport 4-Hydroxyvoriconazole Glucuronide
   4-Hydroxyvoriconazole Glucuronide [extracellular] + H+ [extracellular] -> 4-Hydroxyvoriconazole Glucuronide [cytosol] + H+ [cytosol]

125. Beta-glucuronidase reaction product export 4-Hydroxyvoriconazole
   4-Hydroxyvoriconazole [cytosol] -> 4-Hydroxyvoriconazole [extracellular]

126. Glucuronate transport in via proton symport 5-hydroxy-fluvastatin-glucuronide
   5-hydroxy-fluvastatin-glucuronide [extracellular] + H+ [extracellular] -> 5-hydroxy-fluvastatin-glucuronide [cytosol] + H+ [cytosol]

127. Beta-glucuronidase reaction product export 5-hydroxy-fluvastatin
   5-hydroxy-fluvastatin [cytosol] -> 5-hydroxy-fluvastatin [extracellular]

128. Glucuronate transport in via proton symport 5-Hydroxy-Sulfapyridine-O-Glucuronide
   5-Hydroxy-Sulfapyridine-O-Glucuronide [extracellular] + H+ [extracellular] -> 5-Hydroxy-Sulfapyridine-O-Glucuronide [cytosol] + H+ [cytosol]

129. Beta-glucuronidase reaction product export 5-Hydroxy-Sulfapyridine
   5-Hydroxy-Sulfapyridine [cytosol] -> 5-Hydroxy-Sulfapyridine [extracellular]

130. Glucuronate transport in via proton symport 6-beta-OH-gliclazide-glucuronide
   6-beta-OH-gliclazide-glucuronide [extracellular] + H+ [extracellular] -> 6-beta-OH-gliclazide-glucuronide [cytosol] + H+ [cytosol]

131. Beta-glucuronidase reaction product export 6-beta-OH-gliclazide
   6-beta-OH-gliclazide [cytosol] -> 6-beta-OH-gliclazide [extracellular]

132. Glucuronate transport in via proton symport 6-hydroxy-fluvastatin-glucuronide
   6-hydroxy-fluvastatin-glucuronide [extracellular] + H+ [extracellular] -> 6-hydroxy-fluvastatin-glucuronide [cytosol] + H+ [cytosol]

133. Beta-glucuronidase reaction product export 6-hydroxy-fluvastatin
   6-hydroxy-fluvastatin [cytosol] -> 6-hydroxy-fluvastatin [extracellular]

134. Glucuronate transport in via proton symport (in),7-beta-OH-gliclazide-glucuronide
   7-beta-OH-gliclazide-glucuronide [extracellular] + H+ [extracellular] -> 7-beta-OH-gliclazide-glucuronide [cytosol] + H+ [cytosol]

135. Beta-glucuronidase reaction product export,7-beta-OH-gliclazide
   7-beta-OH-gliclazide [cytosol] -> 7-beta-OH-gliclazide [extracellular]

136. Glucuronate transport in via proton symport 7-hydroxy-Efavirenz Glucuronide
   7-hydroxy-Efavirenz Glucuronide [extracellular] + H+ [extracellular] -> 7-hydroxy-Efavirenz Glucuronide [cytosol] + H+ [cytosol]

137. Beta-glucuronidase reaction product export 7-hydroxy-Efavirenz
   7-hydroxy-Efavirenz [cytosol] -> 7-hydroxy-Efavirenz [extracellular]

138. Glucuronate transport in via proton symport 8 14-Dihydroxyefavirenz Glucuronide
   8,14-Dihydroxyefavirenz Glucuronide [extracellular] + H+ [extracellular] -> 8,14-Dihydroxyefavirenz Glucuronide [cytosol] + H+ [cytosol]

139. Beta-glucuronidase reaction product export 8 14-Dihydroxyefavirenz
   8,14-Dihydroxyefavirenz [cytosol] -> 8,14-Dihydroxyefavirenz [extracellular]

140. Glucuronate transport in via proton symport 8-hydroxy-Efavirenz Glucuronide
   8-hydroxy-Efavirenz Glucuronide [extracellular] + H+ [extracellular] -> 8-hydroxy-Efavirenz Glucuronide [cytosol] + H+ [cytosol]

141. Beta-glucuronidase reaction product export 8-hydroxy-Efavirenz
   8-hydroxy-Efavirenz [cytosol] -> 8-hydroxy-Efavirenz [extracellular]

142. Glucuronate transport in via proton symport Acetaminophen glucuronide
   Acetaminophen glucuronide [extracellular] + H+ [extracellular] -> Acetaminophen glucuronide [cytosol] + H+ [cytosol]

143. Glucuronate transport in via proton symport Acetaminophen Glucuronide
   Acetaminophen Glucuronide [extracellular] + H+ [extracellular] -> Acetaminophen Glucuronide [cytosol] + H+ [cytosol]

144. Beta-glucuronidase reaction product export Acetaminophen
   Acetaminophen/ paracetamol [cytosol] -> Acetaminophen/ paracetamol [extracellular]

145. Glucuronate transport in via proton symport Acetyl 4-Aminobenzoylglycine Glucuronide
   Acetyl 4-Aminobenzoylglycine Glucuronide [extracellular] + H+ [extracellular] -> Acetyl 4-Aminobenzoylglycine Glucuronide [cytosol] + H+ [cytosol]

146. Beta-glucuronidase reaction product export Acetyl 4-Aminobenzoylglycine
   Acetyl 4-Aminobenzoylglycine [cytosol] -> Acetyl 4-Aminobenzoylglycine [extracellular]

147. Glucuronate transport in via proton symport 4-Hydroxyalprazolam Glucuronide
   4-Hydroxyalprazolam Glucuronide [extracellular] + H+ [extracellular] -> 4-Hydroxyalprazolam Glucuronide [cytosol] + H+ [cytosol]

148. Beta-glucuronidase reaction product export 4-Hydroxyalprazolam
   4-Hydroxyalprazolam [cytosol] -> 4-Hydroxyalprazolam [extracellular]

149. Glucuronate transport in via proton symport Alpha-Hydroxyalprazolam Glucuronide
   Alpha-Hydroxyalprazolam Glucuronide [extracellular] + H+ [extracellular] -> Alpha-Hydroxyalprazolam Glucuronide [cytosol] + H+ [cytosol]

150. Beta-glucuronidase reaction product export Alpha-Hydroxyalprazolam
   Alpha-Hydroxyalprazolam [cytosol] -> Alpha-Hydroxyalprazolam [extracellular]

151. Glucuronate transport in via proton symport Desmethylalfentanil Glucuronide (AM14 Glucuronide)
   Desmethylalfentanil Glucuronide (AM14 Glucuronide) [extracellular] + H+ [extracellular] -> Desmethylalfentanil Glucuronide (AM14 Glucuronide) [cytosol] + H+ [cytosol]

152. Beta-glucuronidase reaction product export Desmethylalfentanil (AM14)
   Desmethylalfentanil (AM14) [cytosol] -> Desmethylalfentanil (AM14) [extracellular]

153. Beta-glucuronidase reaction product export AM1c (cyclosporine)
   AM1c (cyclosporine) [cytosol] -> AM1c (cyclosporine) [extracellular]

154. Glucuronate transport in via proton symport AM1c-glucuronide (cyclosporine)
   AM1c-glucuronide (cyclosporine) [extracellular] + H+ [extracellular] -> AM1c-glucuronide (cyclosporine) [cytosol] + H+ [cytosol]

155. Glucuronate transport in via proton symport N-(4-Hydroxyphenyl)Propanamide Glucuronide (AM5 Glucuronide)
   N-(4-Hydroxyphenyl)Propanamide Glucuronide (AM5 Glucuronide) [extracellular] + H+ [extracellular] -> N-(4-Hydroxyphenyl)Propanamide Glucuronide (AM5 Glucuronide) [cytosol] + H+ [cytosol]

156. Beta-glucuronidase reaction product export N-(4-Hydroxyphenyl)Propanamide (AM5)
   N-(4-Hydroxyphenyl)Propanamide (AM5) [cytosol] -> N-(4-Hydroxyphenyl)Propanamide (AM5) [extracellular]

157. Glucuronate transport in via proton symport Desmethylnoralfentanil Glucuronide (AM6 Glucuronide)
   Desmethylnoralfentanil Glucuronide (AM6 Glucuronide) [extracellular] + H+ [extracellular] -> Desmethylnoralfentanil Glucuronide (AM6 Glucuronide) [cytosol] + H+ [cytosol]

158. Beta-glucuronidase reaction product export Desmethylnoralfentanil (AM6)
   Desmethylnoralfentanil (AM6) [cytosol] -> Desmethylnoralfentanil (AM6) [extracellular]

159. Glucuronate transport in via proton symport Carboxylamiodarone Glucuronide (M19)
   Carboxylamiodarone Glucuronide (M19) [extracellular] + H+ [extracellular] -> Carboxylamiodarone Glucuronide (M19) [cytosol] + H+ [cytosol]

160. Beta-glucuronidase reaction product export Carboxylamiodarone (M12)
   Carboxylamiodarone (M12) [cytosol] -> Carboxylamiodarone (M12) [extracellular]

161. Glucuronate transport in via proton symport Amiodarone Glucuronide (M16)
   Amiodarone Glucuronide (M16) [extracellular] + H+ [extracellular] -> Amiodarone Glucuronide (M16) [cytosol] + H+ [cytosol]

162. Beta-glucuronidase reaction product export Amiodarone
   Amiodarone [cytosol] -> Amiodarone [extracellular]

163. Glucuronate transport in via proton symport Amantadine M6 Glucuronide
   Amantadine M6 Glucuronide [extracellular] + H+ [extracellular] -> Amantadine M6 Glucuronide [cytosol] + H+ [cytosol]

164. Beta-glucuronidase reaction product export Oxidation Product Of M3 M6
   Oxidation Product Of M3 M6 [cytosol] -> Oxidation Product Of M3 M6 [extracellular]

165. Glucuronate transport in via proton symport 4-Aminobenzoylglycine Glucuronide
   4-Aminobenzoylglycine Glucuronide [extracellular] + H+ [extracellular] -> 4-Aminobenzoylglycine Glucuronide [cytosol] + H+ [cytosol]

166. Beta-glucuronidase reaction product export 4-Aminobenzoylglycine
   4-Aminobenzoylglycine [cytosol] -> 4-Aminobenzoylglycine [extracellular]

167. Beta-glucuronidase reaction product export atorvastatin-acid
   Atorvastatin acid [cytosol] -> Atorvastatin acid [extracellular]

168. Glucuronate transport in via proton symport atorvastatin-acyl-glucuronide / G2
   Atorvastatin-acyl-glucuronide / G2 [extracellular] + H+ [extracellular] -> Atorvastatin-acyl-glucuronide / G2 [cytosol] + H+ [cytosol]

169. Glucuronate transport in via proton symport atorvastatin-ether-glucuronide -G1
   Atorvastatin-ether-glucuronide -G1 [extracellular] + H+ [extracellular] -> Atorvastatin-ether-glucuronide -G1 [cytosol] + H+ [cytosol]

170. Glucuronate transport in via proton symport atorvastatin-lactone-ether-glucuronide / G3
   Atorvastatin-lactone-ether-glucuronide / G3 [extracellular] + H+ [extracellular] -> Atorvastatin-lactone-ether-glucuronide / G3 [cytosol] + H+ [cytosol]

171. Beta-glucuronidase reaction product export atorvastatin-lactone
   Atorvastatin-lactone [cytosol] -> Atorvastatin-lactone [extracellular]

172. Glucuronate transport in via proton symport Bis-(P-Hydroxy-Phenyl)-Pyridyl-2-Methane Glucuronide
   Bis-(P-Hydroxy-Phenyl)-Pyridyl-2-Methane Glucuronide [extracellular] + H+ [extracellular] -> Bis-(P-Hydroxy-Phenyl)-Pyridyl-2-Methane Glucuronide [cytosol] + H+ [cytosol]

173. Beta-glucuronidase reaction product export (Bis-(P-Hydroxyphenyl)-Pyridyl-2-Methane
   (Bis-(P-Hydroxyphenyl)-Pyridyl-2-Methane [cytosol] -> (Bis-(P-Hydroxyphenyl)-Pyridyl-2-Methane [extracellular]

174. Beta-glucuronidase reaction product export BILR 355
   BILR 355 [cytosol] -> BILR 355 [extracellular]

175. Glucuronate transport in via proton symport BILR M10
   BILR M10 [extracellular] + H+ [extracellular] -> BILR M10 [cytosol] + H+ [cytosol]

176. Glucuronate transport in via proton symport BILR M12
   BILR M12 [extracellular] + H+ [extracellular] -> BILR M12 [cytosol] + H+ [cytosol]

177. Beta-glucuronidase reaction product export BILR M14
   BILR M14 [cytosol] -> BILR M14 [extracellular]

178. Glucuronate transport in via proton symport BILR M15
   BILR M15 [extracellular] + H+ [extracellular] -> BILR M15 [cytosol] + H+ [cytosol]

179. Glucuronate transport in via proton symport BILR M16
   BILR M16 [extracellular] + H+ [extracellular] -> BILR M16 [cytosol] + H+ [cytosol]

180. Beta-glucuronidase reaction product export BILR M7
   BILR M7 [cytosol] -> BILR M7 [extracellular]

181. Glucuronate transport in via proton symport Bosentan Glucuronide
   Bosentan Glucuronide [extracellular] + H+ [extracellular] -> Bosentan Glucuronide [cytosol] + H+ [cytosol]

182. Beta-glucuronidase reaction product export Bosentan
   Bosentan [cytosol] -> Bosentan [extracellular]

183. Glucuronate transport in via proton symport Benzoic Acid Glucuronide
   Benzoic Acid Glucuronide [extracellular] + H+ [extracellular] -> Benzoic Acid Glucuronide [cytosol] + H+ [cytosol]

184. Glucuronate transport in via proton symport (in),S-carboxy ibuprofen glucuronide
   S-carboxy ibuprofen glucuronide [extracellular] + H+ [extracellular] -> S-carboxy ibuprofen glucuronide [cytosol] + H+ [cytosol]

185. Beta-glucuronidase reaction product export,S-carboxy ibuprofen
   S-carboxy ibuprofen [cytosol] -> S-carboxy ibuprofen [extracellular]

186. Glucuronate transport in via proton symport Carbamazepine Glucuronide
   Carbamazepine Glucuronide [extracellular] + H+ [extracellular] -> Carbamazepine Glucuronide [cytosol] + H+ [cytosol]

187. Beta-glucuronidase reaction product export Carbamazepine
   Carbamazepine [cytosol] -> Carbamazepine [extracellular]

188. Glucuronate transport in via proton symport CD6168 Glucuronide
   CD6168 Glucuronide [extracellular] + H+ [extracellular] -> CD6168 Glucuronide [cytosol] + H+ [cytosol]

Subsystem: Transport, extracellular